Path2Models BMID000000141861: One carbon pool by folate
Organism: Mycoplasma mobile (strain ATCC 43663 / 163K / NCTC 11711)
20 reactions and 9 genes.
The model assigns no subsystems; reactions are grouped by the KEGG pathway of their KEGG reaction, so a group may be only a fragment of its pathway. Arrows are two-way because the pipeline did not curate directions.

- (6R)-5,10-methylenetetrahydrofolate + dUMP ⇌ dTMP + dihydrofolate(2-) in the intracellular. 5,10-Methylenetetrahydrofolate:dUMP C-methyltransferase (EC 2.1.1.45), encoded by MMOB0340 or MetaCyc_GH6Y_34_MONOMER. KEGG R02101.
- H(+) + NADH(2-) + dihydrofolate(2-) ⇌ (6S)-5,6,7,8-tetrahydrofolate + NAD(+) in the intracellular. 5,6,7,8-tetrahydrofolate:NAD+ oxidoreductase (EC 1.5.1.3), encoded by MMOB0350. KEGG R00936.
- H(+) + NADH(2-) + folate ⇌ dihydrofolate(2-) + NAD(+) in the intracellular. dihydrofolate:NAD+ oxidoreductase (EC 1.5.1.3), encoded by MMOB0350. KEGG R02235.
- H(+) + dihydrofolate(2-) + NADPH ⇌ NADP(+) + (6S)-5,6,7,8-tetrahydrofolate in the intracellular. 5,6,7,8-tetrahydrofolate:NADP+ oxidoreductase (EC 1.5.1.3), encoded by MMOB0350 or MetaCyc_GH6Y_35_MONOMER. KEGG R00939.
- H(+) + NADPH + folate ⇌ dihydrofolate(2-) + NADP(+) in the intracellular. dihydrofolate:NADP+ oxidoreductase (EC 1.5.1.3), encoded by MMOB0350. KEGG R02236.
- (6R)-5,10-methylenetetrahydrofolate + NADP(+) ⇌ (6R)-5,10-methenyltetrahydrofolate + NADPH in the intracellular. 5,10-methylenetetrahydrofolate:NADP+ oxidoreductase (EC 1.5.1.5), encoded by MMOB1600 or MetaCyc_GH6Y_167_MONOMER. KEGG R01220.
- H2O + (6R)-5,10-methenyltetrahydrofolate ⇌ H(+) + 10-formyltetrahydrofolate(2-) in the intracellular. 5,10-Methenyltetrahydrofolate 5-hydrolase (decyclizing) (EC 3.5.4.9, 6.3.4.3), encoded by MMOB1600 or MetaCyc_GH6Y_167_MONOMER. KEGG R01655.
- (6S)-5,6,7,8-tetrahydrofolate + N-formylmethionyl-tRNA(fMet) ⇌ 10-formyltetrahydrofolate(2-) + Met-tRNA(Met) in the intracellular. 10-Formyltetrahydrofolate:L-methionyl-tRNA N-formyltransferase (EC 2.1.2.9), encoded by MMOB4050. KEGG R03940.
- H2O + 10-formyltetrahydrofolate(2-) ⇌ H(+) + formate + (6S)-5,6,7,8-tetrahydrofolate in the intracellular. 10-Formyltetrahydrofolate amidohydrolase (EC 3.5.1.10), no gene assigned. KEGG R00944.
- ATP + formate + (6S)-5,6,7,8-tetrahydrofolate ⇌ 10-formyltetrahydrofolate(2-) + ADP + phosphate in the intracellular. Formate:tetrahydrofolate ligase (ADP-forming) (EC 3.5.4.9, 6.3.4.3), encoded by MetaCyc_GH6Y_167_MONOMER. KEGG R00943.
- (6R)-5,10-methylenetetrahydrofolate + H2O + glycine ⇌ L-serine + (6S)-5,6,7,8-tetrahydrofolate in the intracellular. 5,10-Methylenetetrahydrofolate:glycine hydroxymethyltransferase (EC 2.1.2.1), encoded by MMOB4710 or MetaCyc_GH6Y_500_MONOMER. KEGG R00945.
- 2 H(+) + 2 NADH(2-) + folate ⇌ (6S)-5,6,7,8-tetrahydrofolate + 2 NAD(+) in the intracellular. 5,6,7,8-tetrahydrofolate:NAD+ oxidoreductase (EC 1.5.1.3), encoded by MMOB0350. KEGG R00937.
- (6R)-5,10-methylenetetrahydrofolate + NAD(+) ⇌ NADH(2-) + (6R)-5,10-methenyltetrahydrofolate in the intracellular. 5,10-methylenetetrahydrofolate:NAD+ oxidoreductase (EC 1.5.1.15, 1.5.1.5), encoded by MMOB1600 or MetaCyc_GH6Y_167_MONOMER. KEGG R01218.
- H(+) + NADH(2-) + (6R)-5,10-methylenetetrahydrofolate ⇌ 5-methyltetrahydrofolate(2-) + NAD(+) in the intracellular. 5-methyltetrahydrofolate:NAD+ oxidoreductase (EC 1.5.1.20), no gene assigned. KEGG R07168.
- H(+) + 5-methyltetrahydrofolate(2-) + dimethyl sulfide ⇌ trimethylsulfonium + (6S)-5,6,7,8-tetrahydrofolate in the intracellular. Trimethylsulfonium:tetrahydrofolate N-methyltransferase (EC 2.1.1.19), no gene assigned. KEGG R02573.
- 2 H(+) + 2 NADPH + folate ⇌ 2 NADP(+) + (6S)-5,6,7,8-tetrahydrofolate in the intracellular. 5,6,7,8-tetrahydrofolate:NADP+ oxidoreductase (EC 1.5.1.3), encoded by MMOB0350. KEGG R00940.
- D-alanine zwitterion + (6R)-5,10-methylenetetrahydrofolate + H2O ⇌ 2-methylserine zwitterion + (6S)-5,6,7,8-tetrahydrofolate in the intracellular. 5,10-Methylenetetrahydrofolate:D-alanine 2-hydroxymethyltransferase (EC 2.1.2.7), encoded by MMOB4710. KEGG R01225.
- NH4(+) + dihydrolipoylprotein + (6R)-5,10-methylenetetrahydrofolate ⇌ (6S)-5,6,7,8-tetrahydrofolate + S(8)-aminomethyldihydrolipoylprotein in the intracellular. S-aminomethyldihydrolipoylprotein:(6S)-tetrahydrofolate aminomethyltransferase (ammonia-forming) (EC 2.1.2.10), encoded by MMOB4710. KEGG R04125.
- L-methionine zwitterion + (6S)-5,6,7,8-tetrahydrofolate ⇌ homocysteine zwitterion + 5-methyltetrahydrofolate(2-) in the intracellular. 5-Methyltetrahydrofolate:L-homocysteine S-methyltransferase (EC 2.1.1.13, 2.1.1.14), no gene assigned. KEGG R00946.
- 2 H(+) + 2 reduced ferredoxin + (6R)-5,10-methylenetetrahydrofolate ⇌ 2 oxidized ferredoxin + 5-methyltetrahydrofolate(2-) in the intracellular. 5-methyltetrahydrofolate:ferredoxin oxidoreductase (EC 1.5.7.1), no gene assigned. KEGG R01217.